Lipopolysaccharide biosynthesis in Helicobacter pylori Hp H 41
Subsystem of AGORA2 Helicobacter pylori Hp H 41, a genome-scale metabolic model of Helicobacter pylori Hp H 41, version 2.01. It holds 31 reactions and 20 genes.
Reactions are grouped by the subsystem they have in other AGORA2 strains.

1. 3-deoxy-D-manno-octulosonic-acid 8-phosphate synthease, reversible, EC 2.5.1.55
   D-Arabinose 5-phosphate + H2O + Phosphoenolpyruvate <-> 3-Deoxy-D-manno-octulosonate 8-phosphate + phosphate  (cytoplasm)
   Genes: AYS59_RS00295

2. 3-deoxy-manno-octulosonate-8-phosphatase, EC 3.1.3.45
   H2O + 3-Deoxy-D-manno-octulosonate 8-phosphate -> 3-Deoxy-D-manno-2-octulosonate + phosphate  (cytoplasm)
   Genes: AYS59_RS00185 or WP_000593714.1

3. 3-deoxy-manno-octulosonate cytidylyltransferase, EC 2.7.7.38
   CTP + 3-Deoxy-D-manno-2-octulosonate -> CMP-3-deoxy-D-manno-octulosonate + Diphosphate  (cytoplasm)
   Genes: AYS59_RS01460 or AYS59_RS01375 or WP_000656949.1

4. 3-deoxy-D-manno-octulosonic acid transferase, EC 2.4.99.13
   CMP-3-deoxy-D-manno-octulosonate + KDO-lipid IV(A) <-> CMP + H+ + KDO(2)-lipid IV(A)  (cytoplasm)

5. Endotoxin Synthesis (lauroyl transferase), EC 2.3.1.-
   Dodecanoyl-ACP (n-C12:0ACP) + KDO(2)-lipid IV(A) -> acyl carrier protein + KDO(2)-lipid IV(A) with laurate  (cytoplasm)
   Genes: AYS59_RS01710

6. Endotoxin Synthesis (myristoyl transferase), EC 2.3.1.-
   KDO(2)-lipid IV(A) with laurate + Myristoyl-ACP (n-C14:0ACP) -> acyl carrier protein + KDO(2)-lipid (A)  (cytoplasm)

7. heptosyltransferase I (LPS core synthesis), EC 2.4.1.-
   ADP-L-glycero-D-manno-heptose + KDO(2)-lipid (A) -> ADP + H+ + heptosyl-kdo2-lipidA  (cytoplasm)
   Genes: AYS59_RS01705 or WP_000684636.1

8. heptosyltransferase II (LPS core synthesis), EC 2.4.1.-
   ADP-L-glycero-D-manno-heptose + heptosyl-kdo2-lipidA -> ADP + H+ + heptosyl-heptosyl-kdo2-lipidA  (cytoplasm)
   Genes: AYS59_RS06165 or AYS59_RS06650

9. LPS heptose kinase I (LPS core synthesis), EC 2.7.1.166
   ATP + heptosyl-heptosyl-kdo2-lipidA -> ADP + H+ + phospho-heptosyl-heptosyl-kdo2-lipidA  (cytoplasm)

10. heptosyltransferase III (LPS core synthesis), EC 2.4.1.-
   ADP-L-glycero-D-manno-heptose + phospho-heptosyl-heptosyl-kdo2-lipidA -> ADP + H+ + heptosyl-phospho-heptosyl-heptosyl-kdo2-lipidA  (cytoplasm)

11. LPS heptose kinase II (LPS core synthesis), EC 2.7.1.167
   ATP + heptosyl-phospho-heptosyl-heptosyl-kdo2-lipidA -> ADP + H+ + phospho-heptosyl-phospho-heptosyl-heptosyl-kdo2-lipidA  (cytoplasm)

12. 3-deoxy-D-manno-octulosonic acid transferase III (LPS core biosynthesis), EC 2.4.99.12
   CMP-3-deoxy-D-manno-octulosonate + phospho-heptosyl-phospho-heptosyl-heptosyl-kdo2-lipidA -> CMP + H+ + kdo-phospho-heptosyl-phospho-heptosyl-heptosyl-kdo2-lipidA  (cytoplasm)

13. rhamnosyltransferase I (LPS core biosynthesis), EC 2.4.1.-
   dTDP-L-rhamnose + kdo-phospho-heptosyl-phospho-heptosyl-heptosyl-kdo2-lipidA -> dTDP + H+ + inner core oligosaccharide lipid A (E coli)  (cytoplasm)

14. glucosyltransferase I (LPS core synthesis), EC 2.4.1.-
   inner core oligosaccharide lipid A (E coli) + UDPglucose -> glucosyl-inner core oligosaccharide lipid A + H+ + UDP  (cytoplasm)

15. galactosyltransferase I (LPS core synthesis), EC 2.4.1.-
   glucosyl-inner core oligosaccharide lipid A + UDPglucose -> galactosyl-glucosyl-inner core oligosaccharide lipid A + H+ + UDP  (cytoplasm)

16. glucosyltransferase II (LPS core synthesis), EC 2.4.1.-
   galactosyl-glucosyl-inner core oligosaccharide lipid A + UDPglucose -> glucosyl-galactosyl-glucosyl-inner core oligosaccharide lipid A + H+ + UDP  (cytoplasm)

17. glucosyltransferase III (LPS core synthesis), EC 2.4.1.-
   glucosyl-galactosyl-glucosyl-inner core oligosaccharide lipid A + UDPglucose -> glucosyl-glucosyl-galactosyl-glucosyl-inner core oligosaccharide lipid A + H+ + UDP  (cytoplasm)

18. heptosyltransferase IV (LPS core synthesis), EC 2.4.1.56
   ADP-L-glycero-D-manno-heptose + glucosyl-glucosyl-galactosyl-glucosyl-inner core oligosaccharide lipid A -> ADP + core oligosaccharide lipid A + H+  (cytoplasm)

19. 3-deoxy-D-manno-octulosonic acid transferase, EC 2.4.99.12
   CMP-3-deoxy-D-manno-octulosonate + 2,3,23-Tetrakis(beta-hydroxymyristoyl)-D-glucosaminyl-1,6-beta-D-glucosamine 1,4-bisphosphate -> CMP + H+ + KDO-lipid IV(A)  (cytoplasm)

20. 3-Deoxy-D-manno-octulosonate synthase, EC 4.1.2.23
   D-Arabinose + Pyruvate -> 3-Deoxy-D-manno-2-octulosonate  (cytoplasm)

21. sedoheptulose 7-phosphate isomerase (reversible), EC 5.3.1.-
   Sedoheptulose 7-phosphate <-> D-Glycero-D-manno-heptose 7-phosphate  (cytoplasm)

22. D-glycero-D-manno-heptose 7-phosphate kinase, EC 2.7.1.167, 2.7.7.70
   ATP + D-Glycero-D-manno-heptose 7-phosphate -> ADP + D-Glycero-D-manno-heptose 1,7-bisphosphate + H+  (cytoplasm)

23. D-glycero-D-manno-heptose 1,7-bisphosphate phosphatase, EC 3.1.3.82, 3.1.3.83
   D-Glycero-D-manno-heptose 1,7-bisphosphate + H2O -> D-Glycero-D-manno-heptose 1-phosphate + phosphate  (cytoplasm)
   Genes: AYS59_RS04480

24. D-glycero-D-manno-hepose 1-phosphate adenyltransferase, EC 2.7.1.167, 2.7.7.70
   ATP + D-Glycero-D-manno-heptose 1-phosphate + H+ -> ADP-D-glycero-D-manno-heptose + Diphosphate  (cytoplasm)

25. ADP-D-glycero-D-manno-heptose epimerase, EC 5.1.3.20
   ADP-D-glycero-D-manno-heptose -> ADP-L-glycero-D-manno-heptose  (cytoplasm)
   Genes: AYS59_RS04475

26. dTDP-4-dehydrorhamnose reductase, reversible, EC 1.1.1.133
   dTDP-4-dehydro-6-deoxy-L-mannose(2-) + H+ + NADPH <-> dTDP-L-rhamnose + NADP+  (cytoplasm)

27. UDP-3-O-acetylglucosamine deacetylase, EC 3.5.1.108
   H2O + UDP-3-O-(3-hydroxytetradecanoyl)-N-acetylglucosamine -> Acetate + UDP-3-O-(3-hydroxytetradecanoyl)-D-glucosamine  (cytoplasm)
   Genes: WP_000815264.1 or AYS59_RS02270

28. UDP-3-O-(3-hydroxymyristoyl)glucosamine acyltransferase, EC 2.3.1.191
   (R)-3-Hydroxytetradecanoyl-[acyl-carrier protein] + UDP-3-O-(3-hydroxytetradecanoyl)-D-glucosamine -> acyl carrier protein + H+ + UDP-2,3-bis(3-hydroxytetradecanoyl)glucosamine  (cytoplasm)
   Genes: AYS59_RS01275

29. Lipid A disaccaride synthase, EC 2.4.1.182
   2,3-Bis(3-hydroxytetradecanoyl)-beta-D-glucosaminyl 1-phosphate + UDP-2,3-bis(3-hydroxytetradecanoyl)glucosamine -> H+ + Lipid A Disaccharide + UDP  (cytoplasm)
   Genes: AYS59_RS04515 or WP_001142288.1

30. Tetraacyldisaccharide 4kinase, EC 2.7.1.130
   ATP + Lipid A Disaccharide -> ADP + H+ + 2,3,23-Tetrakis(beta-hydroxymyristoyl)-D-glucosaminyl-1,6-beta-D-glucosamine 1,4-bisphosphate  (cytoplasm)
   Genes: WP_000833894.1 or AYS59_RS01945

31. UDP-sugar hydrolase, EC 3.6.1.45
   H2O + UDP-2,3-bis(3-hydroxytetradecanoyl)glucosamine -> 2 H+ + 2,3-Bis(3-hydroxytetradecanoyl)-beta-D-glucosaminyl 1-phosphate + UMP  (cytoplasm)

Genes: AYS59_RS04475, AYS59_RS01710, AYS59_RS04480, AYS59_RS01705, WP_000684636.1, AYS59_RS06165, AYS59_RS06650, AYS59_RS01460, AYS59_RS01375, WP_000656949.1, AYS59_RS00185, WP_000593714.1, AYS59_RS00295, AYS59_RS04515, WP_001142288.1, WP_000833894.1, AYS59_RS01945, AYS59_RS01275, WP_000815264.1, AYS59_RS02270